EMBL GEMs Bacteroides ovatus ATCC 8483: Fatty Acid Metabolism
Organism: Bacteroides ovatus ATCC 8483
6 reactions.
The model file names no subsystems; reactions are grouped by the subsystem or pathway that their identifiers have in BiGG, VMH, KEGG or MetaCyc, so a group may be only a fragment of its pathway.

- ATP + 9 Coenzyme A + 7 Flavin adenine dinucleotide oxidized + 8 H2O + 8 Nicotinamide adenine dinucleotide + Octadecenoate (n-C18:1) → 9 Acetyl-CoA + AMP + 7 Flavin adenine dinucleotide reduced + 8 H+ + 8 Nicotinamide adenine dinucleotide - reduced + Diphosphate in the cytosol. FAO10, no gene assigned.
- ATP + 8 Coenzyme A + 6 Flavin adenine dinucleotide oxidized + 7 H2O + Hexadecenoate (n-C16:1) + 7 Nicotinamide adenine dinucleotide → 8 Acetyl-CoA + AMP + 6 Flavin adenine dinucleotide reduced + 7 H+ + 7 Nicotinamide adenine dinucleotide - reduced + Diphosphate in the cytosol. FAO11, no gene assigned.
- H2O + Phosphatidylethanolamine (dihexadecanoyl, n-C16:0) → 2-Acyl-sn-glycero-3-phosphoethanolamine (n-C16:0) + H+ + Hexadecanoate (n-C16:0) in the cytosol. PLIPA1E160 (EC 3.1.1.32), no gene assigned.
- ATP + 8 Coenzyme A + 7 Flavin adenine dinucleotide oxidized + 7 H2O + Hexadecanoate (n-C16:0) + 7 Nicotinamide adenine dinucleotide → 8 Acetyl-CoA + AMP + 7 Flavin adenine dinucleotide reduced + 7 H+ + 7 Nicotinamide adenine dinucleotide - reduced + Diphosphate in the cytosol. Fatty acid oxidation (n-C16:0), no gene assigned.
- H2O + Phosphatidylethanolamine (dioctadecanoyl, n-C18:0) → 2-Acyl-sn-glycero-3-phosphoethanolamine (n-C18:0) + H+ + Octadecanoate (n-C18:0) in the cytosol. PLIPA1E180 (EC 3.1.1.32), no gene assigned.
- ATP + 9 Coenzyme A + 8 Flavin adenine dinucleotide oxidized + 8 H2O + 8 Nicotinamide adenine dinucleotide + Octadecanoate (n-C18:0) → 9 Acetyl-CoA + AMP + 8 Flavin adenine dinucleotide reduced + 8 H+ + 8 Nicotinamide adenine dinucleotide - reduced + Diphosphate in the cytosol. Fatty acid oxidation (octadecanoate), no gene assigned.